A KEGG organism pathway
Organism: Brucella melitensis M28 (Prokaryotes > Bacteria > Alphaproteobacteria > Brucella)
Genes are placed on KEGG's reference pathway by orthology. The organism may not use every step.
Only part of this genome's gene assignments is listed here.

[Reactions]
* dTDP-4-oxo-6-deoxy-D-glucose <=> dTDP-4-dehydro-beta-L-rhamnose (R06514, EC 5.1.3.13). Catalysed by dTDP-4-dehydrorhamnose 3,5-epimerase: BM28_B0412.

Name of this pathway: Polyketide sugar unit biosynthesis - Brucella melitensis M28
KEGG pathway bmz00523
Class: Metabolism > Metabolism of terpenoids and polyketides
